Model Exported from COBRA Toolbox (emilpaulitz/PCM): MetaCyc:NAD salvage pathway V (PNC V cycle)
Organism: Arabidopsis thaliana
4 reactions and 35 genes.

1. nicotinamide amidohydrolase (R01268), EC 3.5.1.19
   H2O, water + H+, proton + Nicotinamide => Ammonia + Nicotinate  (chloroplast)
   Genes: GRMZM2G022192_T01.CDS or GRMZM5G819320_T01.CDS or GRMZM2G022192_T03.CDS or GRMZM5G819320_T02.CDS or GRMZM2G022192_T02.CDS or GRMZM2G443495_T02.CDS or GRMZM2G053466_T07.CDS or GRMZM2G169087_T01.CDS or GRMZM2G117614_T01.CDS or GRMZM2G053466_T08.CDS or GRMZM2G117614_T04.CDS or GRMZM2G111309_T01.CDS or GRMZM2G053466_T04.CDS or GRMZM2G443495_T04.CDS or GRMZM2G443495_T05.CDS or GRMZM2G159542_T02.CDS or GRMZM2G117614_T03.CDS or GRMZM2G443495_T01.CDS or GRMZM2G053466_T03.CDS or GRMZM2G159542_T01.CDS or GRMZM2G053466_T01.CDS or GRMZM2G053466_T02.CDS or GRMZM2G103825_T01.CDS or GRMZM2G023023_T01.CDS or GRMZM2G053466_T06.CDS or GRMZM2G443495_T03.CDS or GRMZM2G117614_T02.CDS or GRMZM2G053466_T05.CDS
   Note: Evidence and GPR from Uniprot or BRENDA

2. 5-phospho-alpha-D-ribose 1-diphosphate:nicotinate ligase (ADP, diphosphate-forming) (R01724), EC 6.3.4.21
   H2O, water + Adenosine 5-triphosphate + 5-Phosphoribosyl 1-pyrophosphate + Nicotinate => Adenosine 5-diphosphate + Orthophosphate + Diphosphate, Pyrophosphate + H+, proton + Nicotinic acid ribonucleotide  (chloroplast)
   Genes: Potri.007G045400 or Potri.005G139800
   Note: Evidence and GPR from Uniprot or BRENDA

3. ATP:nicotinamide-nucleotide adenylyltransferase (R03005), EC 2.7.7.1, 2.7.7.18
   Adenosine 5-triphosphate + H+, proton + Nicotinic acid ribonucleotide => Diphosphate, Pyrophosphate + Deamino-NAD+  (chloroplast)
   Genes: Potri.005G032300 or Potri.013G021900 or Potri.T047200
   Note: Evidence and GPR from Uniprot or BRENDA

4. deamido-NAD+:L-glutamine amido-ligase (AMP-forming) (R00257), EC 6.3.5.1
   H2O, water + Adenosine 5-triphosphate + Glutamine + Deamino-NAD+ => NAD+ + Diphosphate, Pyrophosphate + Adenosine 5-monophosphate + Glutamate + H+, proton  (chloroplast)
   Genes: Potri.003G143700 or Potri.001G087400
   Note: Evidence and GPR from Uniprot or BRENDA